Transport in an organism or community that the file does not name
Subsystem of SRR9274897.asm1 (Gibbons-Lab/2021_microbiome_course_data), a genome-scale metabolic model of an organism or community that the file does not name. It holds 154 reactions and 81 genes.
The model file names no subsystems; reactions are grouped by the subsystem or pathway that their identifiers have in BiGG, VMH, KEGG or MetaCyc, so a group may be only a fragment of its pathway.

1. 2 Phosphoglycolate transport inout via proton symport (2PGLYCt6)
   2-Phosphoglycolate [extracellular space] + H+ [extracellular space] ⇌ 2-Phosphoglycolate [cytosol] + H+ [cytosol]

2. 3  AMP transport inout via proton symport (3AMPt6)
   3 AMP [extracellular space] + H+ [extracellular space] → 3 AMP [cytosol] + H+ [cytosol]

3. 3  CMP transport in via proton symport (3CMPt6)
   3 CMP [extracellular space] + H+ [extracellular space] → 3 CMP [cytosol] + H+ [cytosol]

4. 3 methylbutanoic acid transport H symport (3MBAt6)
   3 methylbutanoic acid [cytosol] + H+ [cytosol] ⇌ 3 methylbutanoic acid [extracellular space] + H+ [extracellular space]

5. 3  UMP transport in via proton symport (3UMPt6)
   3 UMP [extracellular space] + H+ [extracellular space] → 3 UMP [cytosol] + H+ [cytosol]

6. Trans-4-Hydroxy-L-proline transport (transport mechanism unknown - evidence from biolog data) (4HPRO_LT_Et)
   Trans 4 Hydroxy L proline [extracellular space] ⇌ Trans 4 Hydroxy L proline [cytosol]

7. Dipeptide transport via ABC system ala-gln (ALAGLNtr)
   Ala-Gln [extracellular space] + ATP [cytosol] + H2O [cytosol] → ADP [cytosol] + Ala-Gln [cytosol] + H+ [cytosol] + Phosphate [cytosol]
   Genes: k141_59_57

8. Dipeptide transport via ABC system ala-gly (ALAGLYtr)
   L-alanylglycine [extracellular space] + ATP [cytosol] + H2O [cytosol] → ADP [cytosol] + L-alanylglycine [cytosol] + H+ [cytosol] + Phosphate [cytosol]
   Genes: k141_59_57

9. Dipeptide transport via ABC system ala-his (ALAHIStr)
   Ala-His [extracellular space] + ATP [cytosol] + H2O [cytosol] → ADP [cytosol] + Ala-His [cytosol] + H+ [cytosol] + Phosphate [cytosol]
   Genes: k141_59_57

10. Dipeptide transport via ABC system ala-leu (ALALEUt)
   Ala-Leu [extracellular space] + ATP [cytosol] + H2O [cytosol] → ADP [cytosol] + Ala-Leu [cytosol] + H+ [cytosol] + Phosphate [cytosol]
   Genes: k141_59_57

11. Dipeptide transport via ABC system ala-thr (ALATHRtr)
   Ala-L-Thr-L [extracellular space] + ATP [cytosol] + H2O [cytosol] → ADP [cytosol] + Ala-L-Thr-L [cytosol] + H+ [cytosol] + Phosphate [cytosol]
   Genes: k141_59_57

12. L-alanine transport via ABC system (ALAabc)
   L-Alanine [extracellular space] + ATP [cytosol] + H2O [cytosol] → ADP [cytosol] + L-Alanine [cytosol] + H+ [cytosol] + Phosphate [cytosol]
   Genes: k141_122_10 or k141_139_55 or k141_140_17 or k141_52_125

13. L-arabinose transport via proton symport (ARBt2r)
   L-Arabinose [extracellular space] + H+ [extracellular space] → L-Arabinose [cytosol] + H+ [cytosol]
   Genes: k141_10_3 or k141_61_2

14. L asparagine reversible transport via proton symport (ASNt2r)
   L-Asparagine [extracellular space] + H+ [extracellular space] → L-Asparagine [cytosol] + H+ [cytosol]
   Genes: k141_132_1

15. L-aspartate transport via ABC system (ASPabc), EC 3.6.3.21
   L-Aspartate [extracellular space] + ATP [cytosol] + H2O [cytosol] → ADP [cytosol] + L-Aspartate [cytosol] + H+ [cytosol] + Phosphate [cytosol]
   Genes: k141_122_10 or k141_139_55 or k141_140_19 or k141_52_125 or k141_53_51

16. L aspartate reversible transport via proton symport (ASPt2r)
   L-Aspartate [extracellular space] + H+ [extracellular space] → L-Aspartate [cytosol] + H+ [cytosol]
   Genes: k141_132_1

17. Biotin ABC transporter (BTNt)
   ATP [cytosol] + Biotin [extracellular space] + H2O [cytosol] → ADP [cytosol] + Biotin [cytosol] + H+ [cytosol] + Phosphate [cytosol]
   Genes: k141_132_5 and k141_172_3

18. Calcium efflux  via ABC system (CA2abc1), EC 3.6.3.8
   ATP [cytosol] + Calcium [cytosol] + H2O [cytosol] → ADP [cytosol] + Calcium [extracellular space] + H+ [cytosol] + Phosphate [cytosol]
   Genes: k141_162_12

19. Cadmium transport out via ABC system (CD2abc1), EC 3.6.3.3, 3.6.3.46
   ATP [cytosol] + Cadmium [cytosol] + H2O [cytosol] → ADP [cytosol] + Cadmium [extracellular space] + H+ [cytosol] + Phosphate [cytosol]
   Genes: k141_131_83 or k141_167_188

20. Choline transport via ABC system (CHLabc)
   ATP [cytosol] + Choline [extracellular space] + H2O [cytosol] → ADP [cytosol] + Choline [cytosol] + H+ [cytosol] + Phosphate [cytosol]
   Genes: k141_167_62 or (k141_122_93 and k141_56_33)

21. Choline sulfate transport in via ABC system (CHOLSabc_1)
   ATP [cytosol] + Choline sulfate [extracellular space] + H2O [cytosol] → ADP [cytosol] + Choline sulfate [cytosol] + H+ [cytosol] + Phosphate [cytosol]
   Genes: k141_167_62

22. L-carnitine transport via ABC system (CRNabc)
   ATP [cytosol] + L-Carnitine [extracellular space] + H2O [cytosol] → ADP [cytosol] + L-Carnitine [cytosol] + H+ [cytosol] + Phosphate [cytosol]
   Genes: k141_167_62

23. L-cysteine transport via ABC system (CYSabc), EC 3.6.3.21
   ATP [cytosol] + L-Cysteine [extracellular space] + H2O [cytosol] → ADP [cytosol] + L-Cysteine [cytosol] + H+ [cytosol] + Phosphate [cytosol]
   Genes: k141_122_10 or k141_139_55 or k141_52_125 or k141_53_51

24. Major Facilitator(MFS) TCDB:2.A.1.14.6 (Clt)
   Chloride [extracellular space] ⇌ Chloride [cytosol]
   Genes: k141_173_42

25. D-alanine transport via proton symport (DALAt2r)
   D-Alanine [extracellular space] + H+ [extracellular space] → D-Alanine [cytosol] + H+ [cytosol]
   Genes: k141_79_54

26. Dodecanoate transport via proton symport (DDCAt2pp)
   Dodecanoate (n-C12:0) [periplasm] + H+ [periplasm] → Dodecanoate (n-C12:0) [cytosol] + H+ [cytosol]

27. Dipeptide transport via ABC system  ala asp (DIPEPabc1)
   Ala L asp L [extracellular space] + ATP [cytosol] + H2O [cytosol] → ADP [cytosol] + Ala L asp L [cytosol] + H+ [cytosol] + Phosphate [cytosol]
   Genes: k141_59_57

28. Dipeptide transport via ABC system  gly glu (DIPEPabc10)
   ATP [cytosol] + Gly glu L [extracellular space] + H2O [cytosol] → ADP [cytosol] + Gly glu L [cytosol] + H+ [cytosol] + Phosphate [cytosol]
   Genes: k141_59_57

29. Dipeptide transport via ABC system  met ala (DIPEPabc12)
   ATP [cytosol] + H2O [cytosol] + Met L ala L C8H16N2O3S [extracellular space] → ADP [cytosol] + H+ [cytosol] + Met L ala L C8H16N2O3S [cytosol] + Phosphate [cytosol]
   Genes: k141_59_57

30. Dipeptide transport via ABC system  gly asp (DIPEPabc13)
   ATP [cytosol] + Gly asp L [extracellular space] + H2O [cytosol] → ADP [cytosol] + Gly asp L [cytosol] + H+ [cytosol] + Phosphate [cytosol]
   Genes: k141_59_57

31. Dipeptide transport via ABC system  gly pro L (DIPEPabc14)
   ATP [cytosol] + Gly pro L C7H12N2O3 [extracellular space] + H2O [cytosol] → ADP [cytosol] + Gly pro L C7H12N2O3 [cytosol] + H+ [cytosol] + Phosphate [cytosol]
   Genes: k141_59_57

32. Dipeptide transport via ABC system  cgly (DIPEPabc15)
   ATP [cytosol] + Cys Gly [extracellular space] + H2O [cytosol] → ADP [cytosol] + Cys Gly [cytosol] + H+ [cytosol] + Phosphate [cytosol]
   Genes: k141_59_57

33. Dipeptide transport via ABC system  ala glu (DIPEPabc3)
   Ala L glu L [extracellular space] + ATP [cytosol] + H2O [cytosol] → ADP [cytosol] + Ala L glu L [cytosol] + H+ [cytosol] + Phosphate [cytosol]
   Genes: k141_59_57

34. Dipeptide transport via ABC system  gly asn (DIPEPabc8)
   ATP [cytosol] + Gly asn L [extracellular space] + H2O [cytosol] → ADP [cytosol] + Gly asn L [cytosol] + H+ [cytosol] + Phosphate [cytosol]
   Genes: k141_59_57

35. 5-Deoxy-D-ribose transport by diffusion (DRIBtex_1)
   5'-deoxyribose [cytosol] → 5'-deoxyribose [extracellular space]

36. D-serine transport via proton symport (DSERt2)
   H+ [extracellular space] + D-Serine [extracellular space] → H+ [cytosol] + D-Serine [cytosol]
   Genes: k141_79_54

37. 1-deoxy-d-xyluose transport (DXYLUDtex)
   1-deoxy-D-xylulose [extracellular space] ⇌ 1-deoxy-D-xylulose [periplasm]

38. Iron (II) transport via ABC system (FE2abc)
   ATP [cytosol] + Fe2+ [extracellular space] + H2O [cytosol] → ADP [cytosol] + Fe2+ [cytosol] + H+ [cytosol] + Phosphate [cytosol]
   Genes: k141_132_5 or k141_150_56 or k141_55_9 or (k141_150_22 and k141_150_56)

39. Iron (III) transport via ABC system (FE3abc), EC 3.6.3.30
   ATP [cytosol] + Iron (Fe3+) [extracellular space] + H2O [cytosol] → ADP [cytosol] + Iron (Fe3+) [cytosol] + H+ [cytosol] + Phosphate [cytosol]
   Genes: k141_112_85 or k141_122_10 or k141_150_21 or k141_150_22 or k141_150_56 or k141_167_92 or k141_42_84 or (k141_122_10 and k141_150_22) or (k141_122_10 and k141_167_92) or (k141_150_21 and k141_150_22) or (k141_150_21 and k141_167_92) or (k141_150_22 and k141_150_56) or (k141_150_56 and k141_167_92)

40. Iron  III  dicitrate transport via ABC system (FEDCabc)
   ATP [cytosol] + 2 Citrate [extracellular space] + Iron (Fe3+) [extracellular space] + H2O [cytosol] → ADP [cytosol] + 2 Citrate [cytosol] + Iron (Fe3+) [cytosol] + H+ [cytosol] + Phosphate [cytosol]
   Genes: k141_150_21 or k141_172_25 or k141_48_96 or (k141_135_70 and k141_150_57) or (k141_150_21 and k141_150_22) or (k141_150_22 and k141_172_25)

41. D-fructose transport in via proton symport (periplasm) (FRUt3)
   D-Fructose [periplasm] + H+ [periplasm] → D-Fructose [cytosol] + H+ [cytosol]
   Genes: k141_33_4

42. Galactarate transport in via proton symport (GALCTRt2)
   D Galactarate [extracellular space] + H+ [extracellular space] → D Galactarate [cytosol] + H+ [cytosol]

43. D-Galactarate transport (transport mechanism unknown - evidence from biolog data) (GALCT_D_Et)
   D-Galactarate [extracellular space] ⇌ D-Galactarate [cytosol]

44. Galactitol transport via PEP:Pyr PTS (GALTpts)
   Galactitol [extracellular space] + Phosphoenolpyruvate [cytosol] → Galactitol 1-phosphate [cytosol] + Pyruvate [cytosol]
   Genes: k141_175_44

45. Galactose transport via PTS (GALpts)
   D-Galactose [extracellular space] + Phosphoenolpyruvate [cytosol] ⇌ D-Galactose 6-phosphate [cytosol] + Pyruvate [cytosol]

46. D-galacturonate transport via proton symport, reversible (GALURt2r)
   D-Galacturonate [extracellular space] + H+ [extracellular space] → D-Galacturonate [cytosol] + H+ [cytosol]
   Genes: k141_175_42

47. D galactose transport in via proton symport (GALt2)
   D-Galactose [extracellular space] + H+ [extracellular space] → D-Galactose [cytosol] + H+ [cytosol]
   Genes: k141_10_3 or k141_139_39 or k141_61_2

48. Glucomannan transport via ABC system (GLCMAN4abc)
   ATP [cytosol] + Glucomannan (n=4 repeat units, glc beta-1,4 man) [extracellular space] + H2O [cytosol] → ADP [cytosol] + Glucomannan (n=4 repeat units, glc beta-1,4 man) [cytosol] + H+ [cytosol] + Phosphate [cytosol]

49. Glucomannan transport via ABC system (GLCMAN6abc)
   ATP [cytosol] + Glucomannan (n=6 repeat units, glc beta-1,4 man) [extracellular space] + H2O [cytosol] → ADP [cytosol] + Glucomannan (n=6 repeat units, glc beta-1,4 man) [cytosol] + H+ [cytosol] + Phosphate [cytosol]

50. D-glucuronate transport via proton symport, reversible (GLCURt2r)
   D-Glucuronate [extracellular space] + H+ [extracellular space] → D-Glucuronate [cytosol] + H+ [cytosol]
   Genes: k141_175_42

51. L-glutamine transport via ABC system (GLNabc), EC 3.6.3.21
   ATP [cytosol] + L-Glutamine [extracellular space] + H2O [cytosol] → ADP [cytosol] + L-Glutamine [cytosol] + H+ [cytosol] + Phosphate [cytosol]
   Genes: k141_122_10 or k141_122_70 or k141_139_55 or k141_140_19 or k141_52_125 or k141_53_51

52. Glucan transport via ATP transporter (GLUCAN2abc)
   ATP [cytosol] + Beta-1,3/1,4-glucan (Barley, n=6, Glc beta1->3,4 Glc) [extracellular space] + H2O [cytosol] → ADP [cytosol] + Beta-1,3/1,4-glucan (Barley, n=6, Glc beta1->3,4 Glc) [cytosol] + H+ [cytosol] + Phosphate [cytosol]
   Genes: k141_172_25

53. Glucan transport via ATP transporter (GLUCANabc)
   ATP [cytosol] + Beta-1,3/1,4-glucan (Barley, n=4, Glc beta1->3,4 Glc) [extracellular space] + H2O [cytosol] → ADP [cytosol] + Beta-1,3/1,4-glucan (Barley, n=4, Glc beta1->3,4 Glc) [cytosol] + H+ [cytosol] + Phosphate [cytosol]
   Genes: k141_172_25

54. L-glutamate transport via ABC system (GLUabc), EC 3.6.3.21
   ATP [cytosol] + L-Glutamate [extracellular space] + H2O [cytosol] → ADP [cytosol] + L-Glutamate [cytosol] + H+ [cytosol] + Phosphate [cytosol]
   Genes: k141_122_10 or k141_122_70 or k141_139_55 or k141_140_19 or k141_52_125 or k141_53_51

55. Glycine betaine transport via ABC system (GLYBabc)
   ATP [cytosol] + Glycine betaine [extracellular space] + H2O [cytosol] → ADP [cytosol] + Glycine betaine [cytosol] + H+ [cytosol] + Phosphate [cytosol]
   Genes: k141_122_10 or k141_140_19 or k141_167_62 or (k141_122_93 and k141_56_33)

56. Gly-Cys ABC transporters (GLYCYSabc)
   ATP [cytosol] + Gly-Cys [extracellular space] + H2O [cytosol] → ADP [cytosol] + Gly-Cys [cytosol] + Phosphate [cytosol]
   Genes: k141_59_57

57. Dipeptide transport via ABC system gly-gln (GLYGLNtr)
   ATP [cytosol] + Gly-Gln [extracellular space] + H2O [cytosol] → ADP [cytosol] + Gly-Gln [cytosol] + H+ [cytosol] + Phosphate [cytosol]
   Genes: k141_59_57

58. Tripeptide transport (GLYGLYGLNtr)
   ATP [cytosol] + Glycine-glycine-glutamine tripeptide [extracellular space] + H2O [cytosol] → ADP [cytosol] + Glycine-glycine-glutamine tripeptide [cytosol] + H+ [cytosol] + Phosphate [cytosol]
   Genes: k141_59_57

59. Gly-Leu ABC transporters (GLYLEUtr)
   ATP [cytosol] + Gly-Leu [extracellular space] + H2O [cytosol] → ADP [cytosol] + Gly-Leu [cytosol] + Phosphate [cytosol]
   Genes: k141_59_57

60. Dipeptide transport via ABC system gly-met (GLYMETtr)
   ATP [cytosol] + Gly-Met [extracellular space] + H2O [cytosol] → ADP [cytosol] + Gly-Met [cytosol] + H+ [cytosol] + Phosphate [cytosol]
   Genes: k141_59_57

61. Gly-Phe ABC transporters (GLYPHEtr)
   ATP [cytosol] + Gly-Phe [extracellular space] + H2O [cytosol] → ADP [cytosol] + Gly-Phe [cytosol] + Phosphate [cytosol]
   Genes: k141_59_57

62. Gly-Try ABC transporters (GLYTYRabc)
   ATP [cytosol] + Gly-Tyr [extracellular space] + H2O [cytosol] → ADP [cytosol] + Gly-Tyr [cytosol] + Phosphate [cytosol]
   Genes: k141_59_57

63. Glycine transport via ABC system (GLYabcpp)
   ATP [cytosol] + Glycine [periplasm] + H2O [cytosol] → ADP [cytosol] + Glycine [cytosol] + H+ [cytosol] + Phosphate [cytosol]
   Genes: k141_140_17 or k141_53_51

64. Glutathione transport (GTHRDt2_1)
   ATP [cytosol] + Reduced glutathione [extracellular space] + H2O [cytosol] → ADP [cytosol] + Reduced glutathione [cytosol] + H+ [cytosol] + Phosphate [cytosol]
   Genes: k141_53_51

65. H2s transport (diffusion) (H2St1)
   Hydrogen sulfide [cytosol] ⇌ Hydrogen sulfide [extracellular space]
   Genes: none (spontaneous)

66. Bicarbonate transport via ABC (HCO3abc)
   ATP [cytosol] + H2O [cytosol] + Bicarbonate [extracellular space] → ADP [cytosol] + H+ [cytosol] + Bicarbonate [cytosol] + Phosphate [cytosol]
   Genes: k141_79_23

67. Heme transport via ABC system (HEMEti), EC 3.6.3.41
   ATP [cytosol] + H2O [cytosol] + Protoheme [extracellular space] → ADP [cytosol] + H+ [cytosol] + Protoheme [cytosol] + Phosphate [cytosol]
   Genes: k141_150_22

68. L-histidine transport via ABC system (HISabc), EC 3.6.3.21
   ATP [cytosol] + H2O [cytosol] + L-Histidine [extracellular space] → ADP [cytosol] + H+ [cytosol] + L-Histidine [cytosol] + Phosphate [cytosol]
   Genes: k141_122_10 or k141_139_55 or k141_140_19 or k141_52_125

69. Hydroxymethl pyrimidine phosphate ABC transport (HMPPtr)
   4-Amino-5-hydroxymethyl-2-methylpyrimidine [extracellular space] + ATP [cytosol] + H2O [cytosol] → 4-Amino-5-hydroxymethyl-2-methylpyrimidine [cytosol] + ADP [cytosol] + H+ [cytosol] + Phosphate [cytosol]
   Genes: k141_49_30 or k141_92_79

70. Na+/succinate symporter (HMR_9610)
   Sodium [extracellular space] + Succinate [extracellular space] → Sodium [cytosol] + Succinate [cytosol]
   Genes: k141_167_256

71. L-isoleucine transport via ABC system (ILEabc)
   ATP [cytosol] + H2O [cytosol] + L-Isoleucine [extracellular space] → ADP [cytosol] + H+ [cytosol] + L-Isoleucine [cytosol] + Phosphate [cytosol]
   Genes: k141_122_10 or k141_139_55 or k141_140_17 or k141_52_125

72. Inositol transport in via ABC transport (INSTabc)
   ATP [cytosol] + H2O [cytosol] + Myo-Inositol [extracellular space] → ADP [cytosol] + H+ [cytosol] + Myo-Inositol [cytosol] + Phosphate [cytosol]
   Genes: k141_167_62

73. Inositol transport in via proton symport (INSTt2)
   H+ [extracellular space] + Myo-Inositol [extracellular space] → H+ [cytosol] + Myo-Inositol [cytosol]
   Genes: k141_112_5

74. Lactose transport via ABC system (import) (LCTSabc)
   ATP [cytosol] + H2O [cytosol] + Lactose [extracellular space] → ADP [cytosol] + H+ [cytosol] + Lactose [cytosol] + Phosphate [cytosol]
   Genes: k141_172_25

75. Cysteate transport via ABC system (LCYSTabc)
   L-Cysteate [extracellular space] + ATP [cytosol] + H2O [cytosol] → L-Cysteate [cytosol] + ADP [cytosol] + H+ [cytosol] + Phosphate [cytosol]
   Genes: k141_172_3

76. L-leucine transport via ABC system (LEUabc)
   ATP [cytosol] + H2O [cytosol] + L-Leucine [extracellular space] → ADP [cytosol] + H+ [cytosol] + L-Leucine [cytosol] + Phosphate [cytosol]
   Genes: k141_122_10 or k141_139_55 or k141_140_17 or k141_52_125

77. L leucine reversible transport via proton symport (LEUt2r)
   H+ [extracellular space] + L-Leucine [extracellular space] → H+ [cytosol] + L-Leucine [cytosol]
   Genes: k141_131_92

78. Laminoribiose transport via ABC-transporter (LMN2abc)
   ATP [cytosol] + H2O [cytosol] + Laminaribiose [extracellular space] → ADP [cytosol] + H+ [cytosol] + Laminaribiose [cytosol] + Phosphate [cytosol]

79. Tripeptide transport (LYSGLUGLYtr)
   ATP [cytosol] + H2O [cytosol] + Lysine-glutamine-glycine tripeptide [extracellular space] → ADP [cytosol] + H+ [cytosol] + Lysine-glutamine-glycine tripeptide [cytosol] + Phosphate [cytosol]
   Genes: k141_59_57

80. Maltose transport via ABC system (MALTabc), EC 3.6.3.19
   ATP [cytosol] + H2O [cytosol] + Maltose [extracellular space] → ADP [cytosol] + H+ [cytosol] + Maltose [cytosol] + Phosphate [cytosol]
   Genes: k141_42_83

81. D-Malate transport (transport mechanism unknown - evidence from biolog data) (MAL_D_Et)
   D-Malate [extracellular space] ⇌ D-Malate [cytosol]

82. Malate HNa lactate antiporter (MALt10)
   2 H+ [extracellular space] + L-Lactate [cytosol] + L-Malate [extracellular space] + Sodium [cytosol] → 2 H+ [cytosol] + L-Lactate [extracellular space] + L-Malate [cytosol] + Sodium [extracellular space]
   Genes: k141_79_99

83. L malate reversible transport via proton symport (MALt2r)
   H+ [extracellular space] + L-Malate [extracellular space] → H+ [cytosol] + L-Malate [cytosol]
   Genes: k141_132_1

84. Namalate symporter (MALt4)
   L-Malate [extracellular space] + Sodium [extracellular space] → L-Malate [cytosol] + Sodium [cytosol]
   Genes: k141_167_256

85. Mannotetraose transport via ABC transporter (MANTTRabc)
   ATP [cytosol] + H2O [cytosol] + Mannotetraose [extracellular space] → ADP [cytosol] + H+ [cytosol] + Mannotetraose [cytosol] + Phosphate [cytosol]

86. L-Methionine S-oxide transport via ABC system (METSOX1abc)
   ATP [cytosol] + H2O [cytosol] + L-Methionine Sulfoxide [extracellular space] → ADP [cytosol] + H+ [cytosol] + L-Methionine Sulfoxide [cytosol] + Phosphate [cytosol]
   Genes: k141_42_82

87. L-Methionine R-oxide transport via ABC system (METSOX2abc)
   ATP [cytosol] + H2O [cytosol] + L-methionine-R-sulfoxide [extracellular space] → ADP [cytosol] + H+ [cytosol] + L-methionine-R-sulfoxide [cytosol] + Phosphate [cytosol]
   Genes: k141_42_82

88. L methionine R oxide transport via ABC system (METSRabc)
   ATP [cytosol] + H2O [cytosol] + L methionine R oxide [extracellular space] → ADP [cytosol] + H+ [cytosol] + L methionine R oxide [cytosol] + Phosphate [cytosol]
   Genes: k141_53_51 or (k141_105_29 and k141_42_83)

89. L methionine S oxide transport via ABC system (METSabc)
   ATP [cytosol] + H2O [cytosol] + L Methionine S oxide [extracellular space] → ADP [cytosol] + H+ [cytosol] + L Methionine S oxide [cytosol] + Phosphate [cytosol]
   Genes: k141_53_51 or (k141_105_29 and k141_42_83)

90. L-methionine transport via ABC system (METabc)
   ATP [cytosol] + H2O [cytosol] + L-Methionine [extracellular space] → ADP [cytosol] + H+ [cytosol] + L-Methionine [cytosol] + Phosphate [cytosol]
   Genes: k141_122_10 or k141_139_55 or k141_42_72 or k141_52_125 or k141_53_51 or k141_56_33 or (k141_105_29 and k141_42_83) or (k141_42_72 and k141_42_82)

91. Na+/fumarate symporter (MFUMt8)
   Fumarate [extracellular space] + Sodium [extracellular space] → Fumarate [cytosol] + Sodium [cytosol]
   Genes: k141_167_256

92. Methanesulfonate transport via ABC system (MSO3abc)
   ATP [cytosol] + H2O [cytosol] + Methanesulfonate [extracellular space] → ADP [cytosol] + H+ [cytosol] + Methanesulfonate [cytosol] + Phosphate [cytosol]
   Genes: k141_172_3

93. NADH: quinone oxidoreductas, NQR-type (NADHNQR)
   4 H+ [cytosol] + Sodium [cytosol] + NADH [cytosol] + Ubiquinone-8 [cytosol] → 3 H+ [periplasm] + Sodium [periplasm] + NAD+ [cytosol] + Ubiquinol-8 [cytosol]
   Genes: k141_164_10 and k141_164_11 and k141_164_12 and k141_164_14

94. Potassium/sodium symport system (periplasm) (NAKt2pp)
   Potassium [periplasm] + Sodium [periplasm] → Potassium [cytosol] + Sodium [cytosol]
   Genes: k141_167_82

95. NAKtr
   Potassium [cytosol] + Sodium [extracellular space] → Potassium [extracellular space] + Sodium [cytosol]
   Genes: k141_127_21

96. Potassium ABC transporter (Kabc), EC 3.6.3.10, 3.6.3.12
   ATP [cytosol] + H2O [cytosol] + Potassium [extracellular space] → ADP [cytosol] + H+ [cytosol] + Potassium [cytosol] + Phosphate [cytosol]
   Genes: k141_5_10 or k141_5_9 or k141_92_3 or (k141_5_10 and k141_5_9) or (k141_5_10 and k141_5_8 and k141_5_9)

97. Sodium proton antiporter (H:NA is 2) (NAt3_2)
   2 H+ [extracellular space] + Sodium [cytosol] → 2 H+ [cytosol] + Sodium [extracellular space]
   Genes: k141_175_24 or k141_52_123 or (k141_52_123 and k141_79_99)

98. Ammonia ireversible transport (periplasm) (NH4tpp_1)
   H+ [periplasm] + Ammonium [periplasm] → H+ [cytosol] + Ammonium [cytosol]
   Genes: k141_168_27

99. Nickel transport via ABC system (NIabc), EC 3.6.3.24
   ATP [cytosol] + H2O [cytosol] + Nickel [extracellular space] → ADP [cytosol] + H+ [cytosol] + Nickel [cytosol] + Phosphate [cytosol]
   Genes: k141_53_51

100. Octadecenoate transport via proton symport (OCDCEAt2pp)
   H+ [periplasm] + Octadecenoate (n-C18:1) [periplasm] → H+ [cytosol] + Octadecenoate (n-C18:1) [cytosol]

101. OXAt_1
   Oxalate [extracellular space] ⇌ Oxalate [cytosol]

102. PIMEtr
   Pimelate [extracellular space] → Pimelate [cytosol]

103. Phosphate transport via ABC system (PIabc), EC 3.6.3.27
   ATP [cytosol] + H2O [cytosol] + Phosphate [extracellular space] → ADP [cytosol] + H+ [cytosol] + 2 Phosphate [cytosol]
   Genes: k141_121_50 or k141_121_51 or k141_121_52 or k141_42_52 or (k141_121_50 and k141_121_51) or (k141_121_50 and k141_121_52) or (k141_121_50 and k141_121_51 and k141_121_52) or (k141_121_50 and k141_121_51 and k141_121_53) or (k141_121_50 and k141_121_52 and k141_121_53) or (k141_121_50 and k141_121_51 and k141_121_52 and k141_121_53)

104. Phosphate transport in/out via three Na+ symporter (PIt7)
   3 Sodium [extracellular space] + Phosphate [extracellular space] → 3 Sodium [cytosol] + Phosphate [cytosol]
   Genes: k141_162_15

105. Inorganic diphosphatase (sodium translocation) (PPANA)
   H2O [cytosol] + Sodium [cytosol] + Diphosphate [cytosol] → H+ [cytosol] + Sodium [extracellular space] + 2 Phosphate [cytosol]
   Genes: k141_170_178

106. Propanoyl phosphate transport (transport mechanism unknown - evidence from biolog data) (PPAP_Et)
   Propanoyl phosphate [extracellular space] ⇌ Propanoyl phosphate [cytosol]

107. Diphosphate transport in via ABC system (PPIabc)
   ATP [cytosol] + H2O [cytosol] + Diphosphate [extracellular space] → ADP [cytosol] + H+ [cytosol] + Phosphate [cytosol] + Diphosphate [cytosol]
   Genes: k141_121_50 and k141_121_52 and k141_121_53

108. Diphosphate transporter, (PPItex)
   H+ [extracellular space] + Diphosphate [extracellular space] → H+ [cytosol] + Diphosphate [cytosol]
   Genes: k141_42_52

109. L-proline transport via ABC system (PROabc)
   ATP [cytosol] + H2O [cytosol] + L-Proline [extracellular space] → ADP [cytosol] + H+ [cytosol] + Phosphate [cytosol] + L-Proline [cytosol]
   Genes: k141_122_10 or k141_139_55 or k141_140_19 or k141_52_125

110. Putrescine transport via ABC system (PTRCabc), EC 3.6.3.31
   ATP [cytosol] + H2O [cytosol] + Putrescine [extracellular space] → ADP [cytosol] + H+ [cytosol] + Phosphate [cytosol] + Putrescine [cytosol]
   Genes: k141_42_84 or (k141_42_83 and k141_42_84) or (k141_42_81 and k141_42_82 and k141_42_84) or (k141_42_82 and k141_42_83 and k141_42_84) or (k141_42_81 and k141_42_82 and k141_42_83 and k141_42_84)

111. Raffinose transport in via proton symport (RAFFINt2)
   H+ [extracellular space] + Raffinose [extracellular space] → H+ [cytosol] + Raffinose [cytosol]

112. Riboflavin transport in via proton symport (RIBFLVt2)
   H+ [extracellular space] + Riboflavin C17H20N4O6 [extracellular space] → H+ [cytosol] + Riboflavin C17H20N4O6 [cytosol]
   Genes: k141_132_5 and k141_172_3

113. SALCt
   Salicylate [extracellular space] ⇌ Salicylate [cytosol]

114. Tripeptide transport (SERGLUGLNtr)
   ATP [cytosol] + H2O [cytosol] + Serine-glutamine-glycine tripeptide [extracellular space] → ADP [cytosol] + H+ [cytosol] + Phosphate [cytosol] + Serine-glutamine-glycine tripeptide [cytosol]
   Genes: k141_59_57

115. L-serine transport via ABC system (periplasm) (SERabcpp)
   ATP [cytosol] + H2O [cytosol] + L-Serine [periplasm] → ADP [cytosol] + H+ [cytosol] + Phosphate [cytosol] + L-Serine [cytosol]
   Genes: k141_140_17

116. Siderophore Mediated Iron Acquisition: Staphyloferrin A transport via ABC (SMIA1abc)
   ATP [cytosol] + H2O [cytosol] + Iron bound extracellular staphyloferrin B [extracellular space] → ADP [cytosol] + Fe2+ [cytosol] + H+ [cytosol] + Phosphate [cytosol] + Staphyloferrin B [cytosol]
   Genes: k141_150_56

117. STFRNBt
   Staphyloferrin B [cytosol] → Staphyloferrin B [extracellular space]

118. Siderophore Mediated Iron Acquisition: Staphyloferrin B transport via ABC (SMIA2abc)
   ATP [cytosol] + H2O [cytosol] + Iron bound extracellular staphyloferrin A [extracellular space] → ADP [cytosol] + Fe2+ [cytosol] + H+ [cytosol] + Phosphate [cytosol] + Staphyloferrin A [cytosol]
   Genes: k141_150_22 and k141_150_56

119. Siderophore Mediated Iron Acquisition: Staphyloferrin A export (SMIA1Eabc)
   ATP [cytosol] + H2O [cytosol] + Staphyloferrin A [cytosol] → ADP [cytosol] + H+ [cytosol] + Phosphate [cytosol] + Staphyloferrin A [extracellular space]
   Genes: k141_150_56

120. Sulfate transport in via proton symport (SO4t2)
   H+ [extracellular space] + Sulfate [extracellular space] → H+ [cytosol] + Sulfate [cytosol]
   Genes: k141_48_45

121. Spermidine transport via ABC system (SPMDabc), EC 3.6.3.31
   ATP [cytosol] + H2O [cytosol] + Spermidine [extracellular space] → ADP [cytosol] + H+ [cytosol] + Phosphate [cytosol] + Spermidine [cytosol]
   Genes: k141_42_82 or k141_42_84 or (k141_42_83 and k141_42_84) or (k141_42_81 and k141_42_82 and k141_42_84) or (k141_42_82 and k141_42_83 and k141_42_84) or (k141_42_81 and k141_42_82 and k141_42_83 and k141_42_84)

122. Sulfate transport via ABC system (SULabc), EC 3.6.3.25
   ATP [cytosol] + H2O [cytosol] + Sulfate [extracellular space] → ADP [cytosol] + H+ [cytosol] + Phosphate [cytosol] + Sulfate [cytosol]
   Genes: k141_140_19 or k141_16_26 or k141_48_45

123. Sulfur diffusion (St)
   Sulfur [extracellular space] ⇌ Sulfur [cytosol]
   Genes: none (spontaneous)

124. D-tartrate transport (transport mechanism unknown - evidence from biolog data) (TARTR_D_Et)
   D-tartrate [extracellular space] ⇌ D-tartrate [cytosol]

125. Taurine transport via ABC system (TAURabc), EC 3.6.3.36
   ATP [cytosol] + H2O [cytosol] + Taurine [extracellular space] → ADP [cytosol] + H+ [cytosol] + Phosphate [cytosol] + Taurine [cytosol]
   Genes: k141_172_3

126. Thiamine transport via ABC system (THMabc)
   ATP [cytosol] + H2O [cytosol] + Thiamin [extracellular space] → ADP [cytosol] + H+ [cytosol] + Phosphate [cytosol] + Thiamin [cytosol]
   Genes: k141_49_30 or k141_92_79

127. L threonine reversible transport via proton symport (THRt2r)
   H+ [extracellular space] + L-Threonine [extracellular space] → H+ [cytosol] + L-Threonine [cytosol]
   Genes: k141_76_16

128. Thiosulfate transport via ABC system (TSULabc), EC 3.6.3.25
   ATP [cytosol] + H2O [cytosol] + Thiosulfate [extracellular space] → ADP [cytosol] + H+ [cytosol] + Phosphate [cytosol] + Thiosulfate [cytosol]
   Genes: k141_16_26

129. L-valine transport via ABC system (VALabc)
   ATP [cytosol] + H2O [cytosol] + L-Valine [extracellular space] → ADP [cytosol] + H+ [cytosol] + Phosphate [cytosol] + L-Valine [cytosol]
   Genes: k141_122_10 or k141_139_55 or k141_140_17 or k141_52_125

130. L valine reversible transport via proton symport (VALt2r)
   H+ [extracellular space] + L-Valine [extracellular space] → H+ [cytosol] + L-Valine [cytosol]
   Genes: k141_131_92

131. Xylotriose ABC transport (XYL3abc)
   ATP [cytosol] + H2O [cytosol] + Xylotriose [extracellular space] → ADP [cytosol] + H+ [cytosol] + Phosphate [cytosol] + Xylotriose [cytosol]
   Genes: k141_172_25 and k141_92_79

132. Oligo-xylan ABC transport (XYLANabc)
   ATP [cytosol] + H2O [cytosol] + Xylan (4 backbone units, 1 glcur side chain) [extracellular space] → ADP [cytosol] + H+ [cytosol] + Phosphate [cytosol] + Xylan (4 backbone units, 1 glcur side chain) [cytosol]
   Genes: k141_172_25 and k141_92_79

133. Xylobiose ABC transport (XYLBabc)
   ATP [cytosol] + H2O [cytosol] + Xylobiose [extracellular space] → ADP [cytosol] + H+ [cytosol] + Phosphate [cytosol] + Xylobiose [cytosol]
   Genes: k141_172_25 and k141_92_79

134. D-xylose transport via ABC system (XYLabc)
   ATP [cytosol] + H2O [cytosol] + D-Xylose [extracellular space] → ADP [cytosol] + H+ [cytosol] + Phosphate [cytosol] + D-Xylose [cytosol]
   Genes: k141_122_93 or (k141_172_25 and k141_92_79)

135. D-xylose transport in via proton symport (XYLt2)
   H+ [extracellular space] + D-Xylose [extracellular space] → H+ [cytosol] + D-Xylose [cytosol]
   Genes: k141_10_3 or k141_112_5

136. Zinc transport via ABC system (ZNabc), EC 3.6.3.5
   ATP [cytosol] + H2O [cytosol] + Zinc [extracellular space] → ADP [cytosol] + H+ [cytosol] + Phosphate [cytosol] + Zinc [cytosol]
   Genes: k141_135_69 or k141_135_70 or k141_167_188 or (k141_131_58 and k141_135_70)

137. Facilitated diffusion (r0963)
   Folate [extracellular space] → Folate [cytosol]
   Genes: k141_132_5 and k141_172_3

138. Acetoin transport via ABC system (ACTNabc)
   R Acetoin [extracellular space] + ATP [cytosol] + H2O [cytosol] → R Acetoin [cytosol] + ADP [cytosol] + H+ [cytosol] + Phosphate [cytosol]
   Genes: k141_105_29 or (k141_122_70 and k141_132_5)

139. Acetoin efflux  via ABC system (ACTNabc1)
   R Acetoin [cytosol] + ATP [cytosol] + H2O [cytosol] → R Acetoin [extracellular space] + ADP [cytosol] + H+ [cytosol] + Phosphate [cytosol]
   Genes: k141_122_70 and k141_132_5

140. Cobalt (Co+2) transport via diffusion (extracellular to cytoplasm) (COBALTt5)
   Co2+ [cytosol] ⇌ Co2+ [extracellular space]
   Genes: k141_135_58 or k141_8_9

141. Cobalt transport via ABC system (COabc)
   ATP [cytosol] + Co2+ [extracellular space] + H2O [cytosol] → ADP [cytosol] + Co2+ [cytosol] + H+ [cytosol] + Phosphate [cytosol]
   Genes: k141_112_85

142. Copper transport via ABC system (Cuabc), EC 3.6.3.4
   ATP [cytosol] + Copper [extracellular space] + H2O [cytosol] → ADP [cytosol] + Copper [cytosol] + H+ [cytosol] + Phosphate [cytosol]
   Genes: k141_131_83

143. Copper export via ATPase (Cut1), EC 3.6.3.4
   ATP [cytosol] + Copper [cytosol] + H2O [cytosol] → ADP [cytosol] + Copper [extracellular space] + H+ [cytosol] + Phosphate [cytosol]
   Genes: k141_131_83

144. D-methionine transport via ABC system (METDabc)
   ATP [cytosol] + H2O [cytosol] + D-Methionine [extracellular space] → ADP [cytosol] + H+ [cytosol] + D-Methionine [cytosol] + Phosphate [cytosol]
   Genes: k141_42_72 or k141_42_82 or k141_52_125 or k141_53_51 or k141_56_33 or (k141_105_29 and k141_42_83)

145. Methionine antiporter (METte)
   H+ [extracellular space] + D-Methionine [cytosol] → H+ [cytosol] + D-Methionine [extracellular space]
   Genes: k141_76_23

146. Magnesium transport via ABC system (MG2abc), EC 3.6.3.2
   ATP [cytosol] + H2O [cytosol] + Magnesium [extracellular space] → ADP [cytosol] + H+ [cytosol] + Magnesium [cytosol] + Phosphate [cytosol]
   Genes: k141_8_9

147. Magnesium transport in/out via permease (no H+) (MGt5)
   Magnesium [cytosol] ⇌ Magnesium [extracellular space]
   Genes: k141_135_58 or k141_175_5 or k141_79_59 or k141_8_9

148. Manganese transport via ABC system (MNabc), EC 3.6.3.35
   ATP [cytosol] + H2O [cytosol] + Manganese [extracellular space] → ADP [cytosol] + H+ [cytosol] + Manganese [cytosol] + Phosphate [cytosol]
   Genes: k141_135_70 or k141_49_30 or (k141_131_58 and k141_135_70)

149. Mn2t
   2 H+ [extracellular space] + Manganese [cytosol] → 2 H+ [cytosol] + Manganese [extracellular space]
   Genes: k141_82_1

150. Manganese transport in via proton symport (MNt2)
   H+ [extracellular space] + Manganese [extracellular space] → H+ [cytosol] + Manganese [cytosol]
   Genes: k141_82_1

151. Molybdate transport via ABC system (MOBDabc), EC 3.6.3.29
   ATP [cytosol] + H2O [cytosol] + Molybdate [extracellular space] → ADP [cytosol] + H+ [cytosol] + Molybdate [cytosol] + Phosphate [cytosol]
   Genes: k141_112_85 or k141_42_83

152. T06232b (MOBDabc_rev), EC 3.6.3.29
   ATP [cytosol] + H2O [cytosol] + Molybdate [cytosol] → ADP [cytosol] + H+ [cytosol] + Molybdate [extracellular space] + Phosphate [cytosol]
   Genes: k141_112_85

153. D-ribose transport via ABC system (RIBabc), EC 3.6.3.17
   ATP [cytosol] + H2O [cytosol] + D-Ribose [extracellular space] → ADP [cytosol] + H+ [cytosol] + Phosphate [cytosol] + D-Ribose [cytosol]
   Genes: k141_122_93 or k141_170_173 or (k141_155_2 and k141_170_173)

154. D ribose transport out via ABC system (RIBabc1)
   ATP [cytosol] + H2O [cytosol] + D-Ribose [cytosol] → ADP [cytosol] + H+ [cytosol] + Phosphate [cytosol] + D-Ribose [extracellular space]
   Genes: k141_155_2 and k141_170_173

Genes: k141_105_29, k141_122_70, k141_132_5, k141_59_57, k141_122_10, k141_139_55, k141_140_17, k141_52_125, k141_10_3, k141_61_2, k141_132_1, k141_140_19, k141_53_51, k141_172_3, k141_162_12, k141_131_83, k141_167_188, k141_167_62, k141_122_93, k141_56_33, k141_135_58, k141_8_9, k141_112_85, k141_173_42, k141_79_54, k141_150_56, k141_55_9, k141_150_22, k141_150_21, k141_167_92, k141_42_84, k141_172_25, k141_48_96, k141_135_70, k141_150_57, k141_33_4, k141_175_44, k141_175_42, k141_139_39, k141_79_23, k141_49_30, k141_92_79, k141_167_256, k141_112_5, k141_5_10, k141_5_9, k141_92_3, k141_5_8, k141_131_92, k141_42_83, k141_79_99, k141_42_72, k141_42_82, k141_76_23, k141_175_5, k141_79_59, k141_131_58, k141_82_1, k141_164_10, k141_164_11, k141_164_12, k141_164_14, k141_167_82, k141_127_21, k141_175_24, k141_52_123, k141_168_27, k141_121_50, k141_121_51, k141_121_52, k141_42_52, k141_121_53, k141_162_15, k141_170_178, k141_42_81, k141_170_173, k141_155_2, k141_48_45, k141_16_26, k141_76_16, k141_135_69